One subsystem of Lactobacillus plantarum CMPG5300 (Tjmoutinho/Lactobacillus), a genome-scale metabolic model of Lactiplantibacillus plantarum CMPG5300: 16 reactions and 26 genes.
The model file names no subsystems; reactions are grouped by the subsystem or pathway that their identifiers have in BiGG, VMH, KEGG or MetaCyc, so a group may be only a fragment of its pathway.

- UDP-glucose <=> UDP-galactose in the cytosol. UDPglucose 4-epimerase (EC 5.1.3.2), encoded by 1304889_._3_._peg_._1057 or 1304889_._3_._peg_._1838 or 1304889_._3_._peg_._2980 or 1304889_._3_._peg_._564.
- UDP-galactose <=> UDP-D-galacto-1,4-furanose in the cytosol. UDP-D-galactopyranose furanomutase (EC 5.4.99.9), encoded by 1304889_._3_._peg_._1041 or 1304889_._3_._peg_._1073.
- UTP + D-Galactose 1-phosphate <=> PPi + UDP-galactose in the cytosol. UTP:alpha-D-galactose-1-phosphate uridylyltransferase (EC 2.7.7.10), encoded by 1304889_._3_._peg_._1582 or 1304889_._3_._peg_._2979.
- 6-Phospho-D-galactose <=> D-Tagatose 6-phosphate in the cytosol. D-Galactose 6-phosphate ketol-isomerase (EC 5.3.1.26), encoded by 1304889_._3_._peg_._3052.
- UTP + D-Tagatose 6-phosphate <=> UDP + H+ + D-Tagatose 1,6-biphosphate in the cytosol. UTP:D-Tagatose 6-phosphate 1-phosphotransferase (EC 2.7.1.11), encoded by 1304889_._3_._peg_._1160 or 1304889_._3_._peg_._836.
- CTP + D-Tagatose 6-phosphate <=> H+ + CDP + D-Tagatose 1,6-biphosphate in the cytosol. CTP:D-Tagatose 6-phosphate 1-phosphotransferase (EC 2.7.1.11), encoded by 1304889_._3_._peg_._1160 or 1304889_._3_._peg_._836.
- ATP + D-Tagatose 6-phosphate <=> ADP + H+ + D-Tagatose 1,6-biphosphate in the cytosol. ATP:D-tagatose-6-phosphate 1-phosphotransferase (EC 2.7.1.11, 2.7.1.144, 2.7.1.56), encoded by 1304889_._3_._peg_._1829 or 1304889_._3_._peg_._1663 or (1304889_._3_._peg_._1160 or 1304889_._3_._peg_._836) or (1304889_._3_._peg_._2981 or 1304889_._3_._peg_._3307).
- ITP + D-Tagatose 6-phosphate <=> H+ + IDP + D-Tagatose 1,6-biphosphate in the cytosol. ITP:D-Tagatose 6-phosphate 1-phosphotransferase (EC 2.7.1.11), encoded by 1304889_._3_._peg_._1160 or 1304889_._3_._peg_._836.
- NAD + Galactitol 1-phosphate <=> NADH + H+ + D-Tagatose 6-phosphate in the cytosol. Galactitol-1-phosphate:NAD oxidoreductase (EC 1.1.1.-, 1.1.1.251), encoded by (1304889_._3_._peg_._3043 or 1304889_._3_._peg_._3044) or (1304889_._3_._peg_._3043 or 1304889_._3_._peg_._3044).
- H2O + Stachyose => Galactose + Melitose in the cytosol. a-galactosidase (stachyose) (EC 3.2.1.22), encoded by 1304889_._3_._peg_._163 or 1304889_._3_._peg_._2984.
- H2O + Melibiose <=> D-Glucose + Galactose in the cytosol. melibiose galactohydrolase (EC 3.2.1.22), encoded by 1304889_._3_._peg_._163 or 1304889_._3_._peg_._2984.
- ATP + Galactose <=> ADP + H+ + D-Galactose 1-phosphate in the cytosol. ATP:D-galactose 1-phosphotransferase (EC 2.7.1.6), encoded by 1304889_._3_._peg_._2981 or 1304889_._3_._peg_._3307.
- H2O + Melitose => Sucrose + Galactose in the cytosol. Raffinose galactohydrolase (EC 3.2.1.22), encoded by 1304889_._3_._peg_._163 or 1304889_._3_._peg_._2984.
- H2O + Sucrose => D-Glucose + D-Fructose in the cytosol. sucrose glucohydrolase (EC 3.2.1.10, 3.2.1.20, 3.2.1.48), encoded by (1304889_._3_._peg_._151 or 1304889_._3_._peg_._167 or 1304889_._3_._peg_._168 or 1304889_._3_._peg_._171 or 1304889_._3_._peg_._3119) or 1304889_._3_._peg_._3123.
- 2-Dehydro-3-deoxy-D-galactonate 6-phosphate <=> Pyruvate + Glyceraldehyde3-phosphate in the cytosol. 2-dehydro-3-deoxy-D-galactonate-6-phosphate D-glyceraldehyde-3-phosphate-lyase (pyruvate-forming) (EC 4.1.2.21, 4.1.2.55), encoded by 1304889_._3_._peg_._2849.
- H2O + Manninotriose => Galactose + Melibiose in the cytosol. rxn03838 (EC 3.2.1.22), encoded by 1304889_._3_._peg_._163 or 1304889_._3_._peg_._2984.

Subsystem: Galactose metabolism